ppGpp biosynthesis in Holdemania filiformis DSM 12042
Subsystem of Generated by homology with MetaCyc database (JunGeng/Microbiota-D3), a genome-scale metabolic model of Holdemania filiformis DSM 12042. It holds 4 reactions and 2 genes.

reaction | equation | compartment | EC | gene rule | PMID
RXN0-6427: guanosine 3'-diphosphate 5'-triphosphate 3'-diphosphatase | pppGpp + H2O => GTP + diphosphate + H+ | system | 3.1.7.2 | WP_006060805.1 | 365225
GDPPYPHOSKIN-RXN: GDP diphosphokinase;GDP pyrophosphokinase | ATP + GDP => AMP + ppGpp | system | 2.7.6.5 | WP_006060805.1 | -
PPGPPSYN-RXN: guanosine-3',5'-bis(diphosphate) 3'-diphosphatase | ppGpp + H2O => GDP + diphosphate + H+ | system | 3.1.7.2 | WP_006060805.1 | -
GDPKIN-RXN: GDP kinase | ATP + GDP => ADP + GTP | system | 2.7.4.6 | WP_006058585.1 | -